One carbon pool by folate in [Clostridium] sp. CAG:964 (metagenomic species pangenome msp_0839)
Subsystem of Gut microbiome atlas model msp_0839, a genome-scale metabolic model of [Clostridium] sp. CAG:964 (metagenomic species pangenome msp_0839). It holds 9 reactions.
The model file names no subsystems; reactions are grouped by the subsystem or pathway that their identifiers have in BiGG, VMH, KEGG or MetaCyc, so a group may be only a fragment of its pathway.

1. 5,10-methylenetetrahydrofolate:NADP+ oxidoreductase (rxn00907), EC 1.5.1.5
   NADP + 5-10-Methylenetetrahydrofolate ⇌ NADPH + 5-10-Methenyltetrahydrofolate  (cytosol)

2. 5,10-Methenyltetrahydrofolate 5-hydrolase(decyclizing) (rxn01211), EC 3.5.4.9, 6.3.4.3
   H2O + 5-10-Methenyltetrahydrofolate ⇌ H+ + 10-Formyltetrahydrofolate  (cytosol)

3. 10-Formyltetrahydrofolate:L-methionyl-tRNA N-formyltransferase (rxn06538), EC 2.1.2.9
   10-Formyltetrahydrofolate + L-Methionyl-tRNA → H+ + Tetrahydrofolate + N-Formylmethionyl-tRNA  (cytosol)

4. Formate:tetrahydrofolate ligase (ADP-forming) (rxn00690), EC 3.5.4.9, 6.3.4.3
   ATP + Formate + Tetrahydrofolate → ADP + Phosphate + 10-Formyltetrahydrofolate  (cytosol)

5. 5,6,7,8-Tetrahydrofolate:NAD+ oxidoreductase (rxn14120), EC 1.5.1.3
   2 NAD + Tetrahydrofolate ⇌ 2 NADH + 2 H+ + Folate  (cytosol)

6. rxn03005, EC 2.1.2.2
   H2O + 5-10-Methenyltetrahydrofolate + GAR → 2 H+ + Tetrahydrofolate + N-Formyl-GAR  (cytosol)

7. 5-methyltetrahydrofolate:NADP+ oxidoreductase (rxn00910), EC 1.5.1.20, 1.7.99.5
   NADPH + H+ + 5-10-Methylenetetrahydrofolate → NADP + 5-Methyltetrahydrofolate  (cytosol)

8. 5-Formyltetrahydrofolate cyclo-ligase (ADP-forming) (rxn01653), EC 6.3.3.2
   ATP + 5-Formyltetrahydrofolate → ADP + Phosphate + 5-10-Methenyltetrahydrofolate  (cytosol)

9. 5-methyltetrahydrofolate:NAD+ oxidoreductase (rxn04954), EC 1.5.1.20
   NADH + H+ + 5-10-Methylenetetrahydrofolate → NAD + 5-Methyltetrahydrofolate  (cytosol)